phaeogem Ectocarpus sp3 FEMALE: pyrimidine deoxyribonucleotides biosynthesis from CTP
Organism: Ectocarpus
7 reactions and 40 genes.

reaction | equation | compartment | EC | gene rule | PMID
CDPREDUCT-RXN | CDP + a reduced thioredoxin => dCDP + an oxidized thioredoxin + H2O | cytosol | - | (Ecto_sp3_F_contig9903_17940_1) or (Ecto_sp3_F_contig2714_8120_1) or (Ecto_sp3_F_contig707_15163_1) or (Ecto_sp3_F_contig13520_2648_1) or (Ecto_sp3_F_contig217_6536_1) or (Ecto_sp3_F_contig1_15_1) or (Ecto_sp3_F_contig615_14158_1) or (Ecto_sp3_F_contig2714_8120_1 and Ecto_sp3_F_contig1_15_1) or (Ecto_sp3_F_contig14_2930_1) or (Ecto_sp3_F_contig36239_10121_1) or (Ecto_sp3_F_contig615_14158_1 and Ecto_sp3_F_contig43082_11308_1) or (Ecto_sp3_F_contig14534_3266_1) | -
ATP:nucleoside-diphosphate phosphatransferase | ATP + dCDP => ADP + dCTP | cytosol | - | (Ecto_sp3_F_contig5691_13533_1) or (Ecto_sp3_F_contig11869_1531_1) or (Ecto_sp3_F_contig2363_7142_1) or (Ecto_sp3_F_contig11651_1388_1) or (Ecto_sp3_F_contig1979_5832_1) or (Ecto_sp3_F_contig9390_17512_1) or (Ecto_sp3_F_contig2333_7064_1) or (Ecto_sp3_F_contig7045_15138_1) or (Ecto_sp3_F_contig325_9392_1) or (Ecto_sp3_F_contig1110_977_1) or (Ecto_sp3_F_contig13520_2648_1) or (Ecto_sp3_F_contig668_14740_1) or (Ecto_sp3_F_contig24613_7429_1) or (Ecto_sp3_F_contig36239_10121_1) or (Ecto_sp3_F_contig14_2930_1) or (Ecto_sp3_F_contig217_6536_1) or (Ecto_sp3_F_contig14534_3266_1) or (Ecto_sp3_F_contig11280_1114_1) or (Ecto_sp3_F_contig44207_11498_1 and Ecto_sp3_F_contig5294_12935_1) or (Ecto_sp3_F_contig50483_12567_1) | -
dCDP nucleotidohydrolase | dCDP + H2O => dCMP + phosphate + H+ | cytosol | - | (Ecto_sp3_F_contig4258_11220_1) or (Ecto_sp3_F_contig4651_11897_1) or (Ecto_sp3_F_contig11322_1142_1) or (Ecto_sp3_F_contig21493_6459_1) or (Ecto_sp3_F_contig3809_10450_1) | -
dCMP aminohydrolase | H+ + dCMP + H2O => ammonium + dUMP | cytosol | - | (Ecto_sp3_F_contig3016_8894_1) or (Ecto_sp3_F_contig13028_2333_1) or (Ecto_sp3_F_contig3587_10043_1) or (Ecto_sp3_F_contig45211_11673_1) or (Ecto_sp3_F_contig45211_11673_1 and Ecto_sp3_F_contig13028_2333_1) | -
5,10-Methylenetetrahydrofolate:dUMP C-methyltransferase | a 5,10-methylenetetrahydrofolate + dUMP => dTMP + a 7,8-dihydrofolate | cytosol | - | (Ecto_sp3_F_contig2933_8674_1) or (Ecto_sp3_F_contig3481_9850_1) or (Ecto_sp3_F_contig7230_15359_1) | -
ATP:dTMP phosphotransferase | ATP + dTMP => ADP + dTDP | cytosol | - | (Ecto_sp3_F_contig1357_2674_1) or (Ecto_sp3_F_contig50483_12567_1) | -
ATP:nucleoside-diphosphate phosphatransferase | ATP + dTDP => dTTP + ADP | cytosol | - | (Ecto_sp3_F_contig325_9392_1) or (Ecto_sp3_F_contig13520_2648_1) or (Ecto_sp3_F_contig24613_7429_1) or (Ecto_sp3_F_contig1979_5832_1) or (Ecto_sp3_F_contig2363_7142_1) or (Ecto_sp3_F_contig668_14740_1) or (Ecto_sp3_F_contig9390_17512_1) or (Ecto_sp3_F_contig5691_13533_1) or (Ecto_sp3_F_contig11869_1531_1) or (Ecto_sp3_F_contig11651_1388_1) or (Ecto_sp3_F_contig2333_7064_1) or (Ecto_sp3_F_contig7045_15138_1) or (Ecto_sp3_F_contig1110_977_1) or (Ecto_sp3_F_contig36239_10121_1) or (Ecto_sp3_F_contig14_2930_1) or (Ecto_sp3_F_contig217_6536_1) or (Ecto_sp3_F_contig14534_3266_1) or (Ecto_sp3_F_contig11280_1114_1) or (Ecto_sp3_F_contig44207_11498_1 and Ecto_sp3_F_contig5294_12935_1) or (Ecto_sp3_F_contig50483_12567_1) | -

Genes: Ecto_sp3_F_contig9903_17940_1, Ecto_sp3_F_contig2714_8120_1, Ecto_sp3_F_contig707_15163_1, Ecto_sp3_F_contig13520_2648_1, Ecto_sp3_F_contig217_6536_1, Ecto_sp3_F_contig1_15_1, Ecto_sp3_F_contig615_14158_1, Ecto_sp3_F_contig14_2930_1, Ecto_sp3_F_contig36239_10121_1, Ecto_sp3_F_contig43082_11308_1, Ecto_sp3_F_contig14534_3266_1, Ecto_sp3_F_contig5691_13533_1, Ecto_sp3_F_contig11869_1531_1, Ecto_sp3_F_contig2363_7142_1, Ecto_sp3_F_contig11651_1388_1, Ecto_sp3_F_contig1979_5832_1, Ecto_sp3_F_contig9390_17512_1, Ecto_sp3_F_contig2333_7064_1, Ecto_sp3_F_contig7045_15138_1, Ecto_sp3_F_contig325_9392_1, Ecto_sp3_F_contig1110_977_1, Ecto_sp3_F_contig668_14740_1, Ecto_sp3_F_contig24613_7429_1, Ecto_sp3_F_contig11280_1114_1, Ecto_sp3_F_contig44207_11498_1, Ecto_sp3_F_contig5294_12935_1, Ecto_sp3_F_contig50483_12567_1, Ecto_sp3_F_contig3016_8894_1, Ecto_sp3_F_contig13028_2333_1, Ecto_sp3_F_contig3587_10043_1, Ecto_sp3_F_contig45211_11673_1, Ecto_sp3_F_contig1357_2674_1, Ecto_sp3_F_contig4258_11220_1, Ecto_sp3_F_contig4651_11897_1, Ecto_sp3_F_contig11322_1142_1, Ecto_sp3_F_contig21493_6459_1, Ecto_sp3_F_contig3809_10450_1, Ecto_sp3_F_contig2933_8674_1, Ecto_sp3_F_contig3481_9850_1, Ecto_sp3_F_contig7230_15359_1